One subsystem of bin1.fa_assembly.RAST.mdl (vicru93/Community-scale-metabolic-modelling-in-AD), a genome-scale metabolic model of an organism or community that the file does not name: 19 reactions and 18 genes.
The model file names no subsystems; reactions are grouped by the subsystem or pathway that their identifiers have in BiGG, VMH, KEGG or MetaCyc, so a group may be only a fragment of its pathway.

- Acetyl-CoA + L-Serine → CoA + O-Acetyl-L-serine in the cytosol. acetyl-CoA:L-serine O-acetyltransferase (EC 2.3.1.30), encoded by bin1.fa_assembly.RAST.CDS.1720 and bin1.fa_assembly.RAST.CDS.1720_mRNA.
- H2S + O-Acetyl-L-serine → Acetate + L-Cysteine in the cytosol. O3-acetyl-L-serine:hydrogen-sulfide 2-amino-2-carboxyethyltransferase (EC 2.5.1.47, 2.5.1.65), encoded by bin1.fa_assembly.RAST.CDS.1358 and bin1.fa_assembly.RAST.CDS.1358_mRNA.
- 2-Oxoglutarate + L-Cysteine ⇌ L-Glutamate + Mercaptopyruvate in the cytosol. L-Cysteine:2-oxoglutarate aminotransferase (EC 2.6.1.1, 2.6.1.3), encoded by bin1.fa_assembly.RAST.CDS.1339 and bin1.fa_assembly.RAST.CDS.1339_mRNA and bin1.fa_assembly.RAST.CDS.1405 and bin1.fa_assembly.RAST.CDS.1897 and bin1.fa_assembly.RAST.CDS.1897_mRNA.
- 2-Oxoglutarate + L-Cysteate ⇌ L-Glutamate + 3-Sulfopyruvate in the cytosol. L-Cysteate:2-oxoglutarate aminotransferase (EC 2.6.1.1), encoded by bin1.fa_assembly.RAST.CDS.1339 and bin1.fa_assembly.RAST.CDS.1339_mRNA and bin1.fa_assembly.RAST.CDS.1405 and bin1.fa_assembly.RAST.CDS.1897 and bin1.fa_assembly.RAST.CDS.1897_mRNA.
- L-Glutamate + 4-methylthio 2-oxobutyrate → 2-Oxoglutarate + L-Methionine in the cytosol. 2-keto-4-methylthiobutyrate transamination (EC 2.6.1.5, 2.6.1.57), no gene assigned.
- Homocysteine + 5-Methyltetrahydrofolate ⇌ L-Methionine + Tetrahydrofolate in the cytosol. 5-Methyltetrahydrofolate:L-homocysteine S-methyltransferase (EC 2.1.1.13), encoded by bin1.fa_assembly.RAST.CDS.2069 and bin1.fa_assembly.RAST.CDS.2069_mRNA and bin1.fa_assembly.RAST.CDS.1781_mRNA and bin1.fa_assembly.RAST.CDS.1781.
- L-Cysteine + O-Succinyl-L-homoserine → Succinate + H+ + (2R)-2-azaniumyl-4-{[(2R)-2-azaniumyl-2-carboxylatoethyl]sulfanyl}butanoate in the cytosol. O-Succinyl-L-homoserine succinate-lyase (adding cysteine) (EC 2.5.1.48, 4.2.99.9), encoded by bin1.fa_assembly.RAST.CDS.1057.
- H2S2O3 + O-Acetyl-L-homoserine + trdrd → Acetate + H+ + Sulfite + Homocysteine + trdox in the cytosol. O-acetyl-L-homoserine acetate-lyase (L-homocysteine forming), encoded by bin1.fa_assembly.RAST.CDS.1057.
- S-Adenosyl-L-methionine + Homocysteine → S-Adenosyl-homocysteine + L-Methionine + H+ in the cytosol. S-Adenosyl-L-methionine:L-homocysteine S-methyltransferase (EC 2.1.1.10), no gene assigned.
- H2O + S-Adenosyl-homocysteine → Homocysteine + Adenosine in the cytosol. S-Adenosyl-L-homocysteine hydrolase (EC 3.3.1.1), encoded by bin1.fa_assembly.RAST.CDS.1930_mRNA and bin1.fa_assembly.RAST.CDS.1930.
- H2S + O-Acetyl-L-homoserine → Acetate + Homocysteine in the cytosol. O-acetyl-L-homoserine:hydrogen sulfide S-(3-amino-3-carboxypropyl)transferase (EC 4.2.99.10, 2.5.1.49), encoded by bin1.fa_assembly.RAST.CDS.1057.
- Succinyl-CoA + L-Homoserine → CoA + O-Succinyl-L-homoserine in the cytosol. Succinyl-CoA:L-homoserine O-succinyltransferase (EC 2.3.1.46), encoded by bin1.fa_assembly.RAST.CDS.1058 and bin1.fa_assembly.RAST.CDS.1058_mRNA.
- H2S + O-Succinyl-L-homoserine → Succinate + Homocysteine in the cytosol. O4-succinyl-L-homoserine:hydrogen sulfide S-(3-amino-3-carboxypropyl)transferase (EC 2.5.1.48, 2.5.1.-), encoded by bin1.fa_assembly.RAST.CDS.1057.
- S-Adenosyl-L-methionine + H+ → CO2 + S-Adenosylmethioninamine in the cytosol. S-adenosyl-L-methionine carboxy-lyase [(5-deoxy-5-adenosyl)(3-aminopropyl)methylsulfonium-forming] (EC 4.1.1.50), no gene assigned.
- S-Adenosylmethioninamine + Putrescine → H+ + 5-Methylthioadenosine + Spermidine in the cytosol. S-Adenosylmethioninamine:putrescine 3-aminopropyltransferase (EC 2.5.1.16), no gene assigned.
- H2O + 5-Methylthioadenosine → 5-Methylthio-D-ribose + Adenine in the cytosol. Methylthioadenosine methylthioribohydrolase (EC 3.2.2.9, 3.2.2.16), no gene assigned.
- Phosphate + 5-Methylthioadenosine → Adenine + methylthioribose-1-phosphate in the cytosol. S-methyl-5'-thioadenosine:phosphate S-methyl-5-thio-alpha-D-ribosyl-transferase (EC 2.4.2.28), no gene assigned.
- methylthioribose-1-phosphate → methylthioribulose-1-phosphate in the cytosol. 5-Methylthio-5-deoxy-D-ribose-1-phosphate ketol-isomerase (EC 5.3.1.23), no gene assigned.
- methylthioribulose-1-phosphate → 2,3-diketo5-methylthio-1-phosphopentane + H2O in the cytosol. S-Methyl-5-thio-D-ribulose-1-phosphate hydro-lyase (EC 4.2.1.109), no gene assigned.

Genes: bin1.fa_assembly.RAST.CDS.1720, bin1.fa_assembly.RAST.CDS.1720_mRNA, bin1.fa_assembly.RAST.CDS.1358, bin1.fa_assembly.RAST.CDS.1358_mRNA, bin1.fa_assembly.RAST.CDS.1057, bin1.fa_assembly.RAST.CDS.1339, bin1.fa_assembly.RAST.CDS.1339_mRNA, bin1.fa_assembly.RAST.CDS.1405, bin1.fa_assembly.RAST.CDS.1897, bin1.fa_assembly.RAST.CDS.1897_mRNA, bin1.fa_assembly.RAST.CDS.2069, bin1.fa_assembly.RAST.CDS.2069_mRNA, bin1.fa_assembly.RAST.CDS.1781_mRNA, bin1.fa_assembly.RAST.CDS.1781, bin1.fa_assembly.RAST.CDS.1930_mRNA, bin1.fa_assembly.RAST.CDS.1930, bin1.fa_assembly.RAST.CDS.1058, bin1.fa_assembly.RAST.CDS.1058_mRNA

Subsystem: Cysteine and methionine metabolism